# Metabolic pathways - Falco rusticolus (gyrfalcon) (part 2 of 8)
KEGG pathway frs01100
Organism: Falco rusticolus (gyrfalcon) (Eukaryotes > Animals > Birds > Falconiformes)
The steps and any description are KEGG's general ones. This genome's genes are matched to them by orthology.
Only part of this genome's gene assignments is listed here.

## Citrate cycle, second carbon oxidation, 2-oxoglutarate => oxaloacetate (module M00011, complete in this genome)
1. 2-Oxoglutarate + Enzyme N6-(lipoyl)lysine => [Dihydrolipoyllysine-residue succinyltransferase] S-succinyldihydrolipoyllysine. 2-Oxoglutarate + Thiamin diphosphate <=> 3-Carboxy-1-hydroxypropyl-ThPP + CO2 (R00621, EC 1.2.4.2). Catalysed by 2-oxoglutarate dehydrogenase E1 component: OGDH (119140330), OGDHL (119153882). Then: 3-Carboxy-1-hydroxypropyl-ThPP + Enzyme N6-(lipoyl)lysine <=> [Dihydrolipoyllysine-residue succinyltransferase] S-succinyldihydrolipoyllysine + Thiamin diphosphate (R03316, EC 1.2.4.2). Catalysed by 2-oxoglutarate dehydrogenase E1 component: OGDH, OGDHL. Alternatively: 2-Oxoglutarate + Enzyme N6-(lipoyl)lysine <=> [Dihydrolipoyllysine-residue succinyltransferase] S-succinyldihydrolipoyllysine + CO2 (R01700, EC 1.2.4.2). Catalysed by 2-oxoglutarate dehydrogenase E1 component: OGDH, OGDHL.
2. [Dihydrolipoyllysine-residue succinyltransferase] S-succinyldihydrolipoyllysine => Succinyl-CoA + Enzyme N6-(dihydrolipoyl)lysine. Succinyl-CoA + Enzyme N6-(dihydrolipoyl)lysine <=> CoA + [Dihydrolipoyllysine-residue succinyltransferase] S-succinyldihydrolipoyllysine (R02570, EC 2.3.1.61). Catalysed by 2-oxoglutarate dehydrogenase E2 component (dihydrolipoamide succinyltransferase): DLST.
3. Enzyme N6-(dihydrolipoyl)lysine <=> Enzyme N6-(lipoyl)lysine. Reaction R07618 (DLD), as in step 7 of module M00032.
4. Succinyl-CoA <=> Succinate. GTP + Succinate + CoA <=> GDP + Orthophosphate + Succinyl-CoA (R00432, EC 6.2.1.4). Catalysed by succinyl-CoA synthetase alpha subunit: SUCLG1 (119147995); succinyl-CoA synthetase beta subunit: SUCLA2 (119143885), SUCLG2 (119146141). Alternatively: ITP + Succinate + CoA <=> IDP + Orthophosphate + Succinyl-CoA (R00727, EC 6.2.1.4). Catalysed by succinyl-CoA synthetase alpha subunit: SUCLG1; succinyl-CoA synthetase beta subunit: SUCLA2, SUCLG2.
5. Succinate <=> Fumarate. Quinone + Succinate <=> Hydroquinone + Fumarate (R02164, EC 1.3.5.1). Catalysed by succinate dehydrogenase (ubiquinone) cytochrome b560 subunit: SDHC (119159244).
6. Fumarate <=> (S)-Malate. (S)-Malate <=> Fumarate + H2O (R01082, EC 4.2.1.2). Catalysed by fumarate hydratase, class II: FH (119144715).
7. (S)-Malate <=> Oxaloacetate. (S)-Malate + NAD+ <=> Oxaloacetate + NADH + H+ (R00342, EC 1.1.1.37). Catalysed by malate dehydrogenase: MDH1 (119149898); malate dehydrogenase: MDH2 (119142260).

## Heme biosynthesis, animals and fungi, glycine => heme (module M00868, complete in this genome)
1. Glycine <=> 5-Aminolevulinate. Succinyl-CoA + Glycine <=> 5-Aminolevulinate + CoA + CO2 (R00830, EC 2.3.1.37). Catalysed by 5-aminolevulinate synthase: ALAS1 (119147238).
2. 5-Aminolevulinate <=> Porphobilinogen. 2 5-Aminolevulinate <=> Porphobilinogen + 2 H2O (R00036, EC 4.2.1.24). Catalysed by porphobilinogen synthase: ALAD (119153273).
3. Porphobilinogen <=> Hydroxymethylbilane. 4 Porphobilinogen + H2O <=> Hydroxymethylbilane + 4 Ammonia (R00084, EC 2.5.1.61). Catalysed by hydroxymethylbilane synthase: HMBS (119158109).
4. Hydroxymethylbilane <=> Uroporphyrinogen III. Hydroxymethylbilane <=> Uroporphyrinogen III + H2O (R03165, EC 4.2.1.75). Catalysed by uroporphyrinogen-III synthase: UROS (119153372).
5. Uroporphyrinogen III <=> Coproporphyrinogen III. Uroporphyrinogen III <=> Coproporphyrinogen III + 4 CO2 (R03197, EC 4.1.1.37). Catalysed by uroporphyrinogen decarboxylase: UROD (119155857).
6. Coproporphyrinogen III <=> Protoporphyrinogen IX. Coproporphyrinogen III + Oxygen <=> Protoporphyrinogen IX + 2 CO2 + 2 H2O (R03220, EC 1.3.3.3). Catalysed by coproporphyrinogen III oxidase: CPOX (119143762).
7. Protoporphyrinogen IX <=> Protoporphyrin. Reaction R03222.
8. Protoporphyrin <=> Heme. Reaction R00310.

## Sphingosine biosynthesis (module M00099, complete in this genome)
1. Palmitoyl-CoA <=> 3-Dehydrosphinganine. Palmitoyl-CoA + L-Serine <=> 3-Dehydrosphinganine + CoA + CO2 (R01281, EC 2.3.1.50). Catalysed by serine palmitoyltransferase: SPTLC1 (119141614), SPTLC2 (119151053), SPTLC3 (119156203).
2. 3-Dehydrosphinganine <=> Sphinganine. Sphinganine + NADP+ <=> 3-Dehydrosphinganine + NADPH + H+ (R02978, EC 1.1.1.102). Catalysed by 3-dehydrosphinganine reductase: KDSR (119144272).
3. Sphinganine <=> Dihydroceramide. Acyl-CoA + Sphinganine <=> CoA + Dihydroceramide (R06517, EC 2.3.1.297, 2.3.1.298, 2.3.1.299). Catalysed by sphingoid base N-stearoyltransferase: CERS1 (119146226); very-long-chain ceramide synthase: 119147552; very-long-chain ceramide synthase / ultra-long-chain ceramide synthase: CERS3 (119151771).
4. Dihydroceramide <=> N-Acylsphingosine. Dihydroceramide + 2 Ferrocytochrome b5 + Oxygen + 2 H+ <=> N-Acylsphingosine + 2 Ferricytochrome b5 + 2 H2O (R06519, EC 1.14.19.17). Catalysed by sphingolipid 4-desaturase/C4-monooxygenase: DEGS2 (119150912), DEGS1 (119156321).
5. N-Acylsphingosine <=> Sphingosine. N-Acylsphingosine + H2O <=> Fatty acid + Sphingosine (R01494, EC 3.5.1.23). Catalysed by alkaline ceramidase: ACER2 (119141492), ACER1 (119146017); acid ceramidase: ASAH1 (119145491); neutral ceramidase: 119153690.

## CMP-Neu5Ac/Neu5Gc biosynthesis, animals, UDP-GlcNAc => CMP-Neu5Ac => CMP-Neu5Gc (module M00955, complete in this genome)
1. UDP-N-acetyl-alpha-D-glucosamine <=> N-Acetyl-D-mannosamine. UDP-N-acetyl-alpha-D-glucosamine + H2O <=> N-Acetyl-D-mannosamine + UDP (R00414, EC 3.2.1.183). Catalysed by bifunctional UDP-N-acetylglucosamine 2-epimerase / N-acetylmannosamine kinase: GNE (119141229).
2. N-Acetyl-D-mannosamine <=> N-Acetyl-D-mannosamine 6-phosphate. ATP + N-Acetyl-D-mannosamine <=> ADP + N-Acetyl-D-mannosamine 6-phosphate (R02705, EC 2.7.1.60). Catalysed by bifunctional UDP-N-acetylglucosamine 2-epimerase / N-acetylmannosamine kinase: GNE.
3. N-Acetyl-D-mannosamine 6-phosphate <=> N-Acetylneuraminate 9-phosphate. N-Acetylneuraminate 9-phosphate + Orthophosphate <=> N-Acetyl-D-mannosamine 6-phosphate + Phosphoenolpyruvate + H2O (R04435, EC 2.5.1.56, 2.5.1.57). Catalysed by sialic acid synthase: NANS (119141112).
4. N-Acetylneuraminate 9-phosphate <=> N-Acetylneuraminate. N-Acetylneuraminate 9-phosphate + H2O <=> N-Acetylneuraminate + Orthophosphate (R01805, EC 3.1.3.29). Catalysed by N-acylneuraminate-9-phosphatase: NANP (119156075).
5. N-Acetylneuraminate <=> CMP-N-acetylneuraminate. CTP + N-Acetylneuraminate <=> Diphosphate + CMP-N-acetylneuraminate (R01117, EC 2.7.7.43). Catalysed by N-acylneuraminate/3-deoxy-D-glycero-D-galacto-nononate cytidylyltransferase: CMAS (119148681).
6. CMP-N-acetylneuraminate <=> CMP-N-glycoloylneuraminate. Reaction R01115.

## Thyroid hormone biosynthesis, tyrosine => triiodothyronine/thyroxine (module M00043, complete in this genome)
1. L-Tyrosine <=> 3-Iodo-L-tyrosine. Hydroiodic acid + 3-Iodo-L-tyrosine <=> Iodine + L-Tyrosine (R03539, EC 1.11.1.8). Catalysed by thyroid peroxidase: TPO (119150051).
2. 3-Iodo-L-tyrosine <=> 3,5-Diiodo-L-tyrosine. Hydroiodic acid + 3,5-Diiodo-L-tyrosine <=> 3-Iodo-L-tyrosine + Iodine (R03973, EC 1.11.1.8). Catalysed by thyroid peroxidase: TPO.
3. 3,5-Diiodo-L-tyrosine <=> Triiodothyronine. 3-Iodo-L-tyrosine + 3,5-Diiodo-L-tyrosine + Hydrogen peroxide <=> Triiodothyronine + Dehydroalanine + 2 H2O (R03953, EC 1.11.1.8). Catalysed by thyroid peroxidase: TPO.
4. From the product of step 2: 3,5-Diiodo-L-tyrosine <=> Thyroxine. 2 3,5-Diiodo-L-tyrosine + Hydrogen peroxide <=> Thyroxine + Dehydroalanine + 2 H2O (R03208, EC 1.11.1.8). Catalysed by thyroid peroxidase: TPO.

## Methionine degradation (module M00035, complete in this genome)
1. L-Methionine <=> S-Adenosyl-L-methionine. Orthophosphate + Diphosphate + S-Adenosyl-L-methionine <=> ATP + L-Methionine + H2O (R00177, EC 2.5.1.6). Catalysed by S-adenosylmethionine synthetase: MAT2A (119140355), 119141740, MAT2B (119152193), MAT1A (119153581).
2. S-Adenosyl-L-methionine <=> S-Adenosyl-L-homocysteine. S-Adenosyl-L-methionine + DNA cytosine <=> S-Adenosyl-L-homocysteine + 5-Methylcytosine in DNA (R04858, EC 2.1.1.37). Catalysed by DNA (cytosine-5)-methyltransferase 3: DNMT3A (119149976).
3. S-Adenosyl-L-homocysteine <=> L-Homocysteine. S-Adenosyl-L-homocysteine + H2O <=> Adenosine + L-Homocysteine (R00192, EC 3.13.2.1). Catalysed by adenosylhomocysteinase: AHCYL2 (119148380), 119155173, AHCYL1 (119158481).
4. L-Serine + L-Homocysteine <=> L-Cystathionine. L-Serine + L-Homocysteine <=> L-Cystathionine + H2O (R01290, EC 4.2.1.22). Catalysed by cystathionine beta-synthase: 119143223.

## Ascorbate biosynthesis, animals, glucose-1P => ascorbate (module M00129, complete in this genome)
1. D-Glucose 1-phosphate <=> UDP-glucose. Reaction R00289.
2. UDP-glucose <=> UDP-glucuronate. UDP-glucose + H2O + 2 NAD+ <=> UDP-glucuronate + 2 NADH + 2 H+ (R00286, EC 1.1.1.22). Catalysed by UDPglucose 6-dehydrogenase: UGDH (119149785).
3. UDP-glucuronate <=> beta-D-Glucuronoside. Reaction R01383.
4. beta-D-Glucuronoside <=> D-Glucuronate. H2O + beta-D-Glucuronoside <=> D-Glucuronate + Alcohol (R01478, EC 3.2.1.31). Catalysed by beta-glucuronidase: GUSB; klotho: KL (119142625).
5. D-Glucuronate <=> L-Gulonate. L-Gulonate + NADP+ <=> D-Glucuronate + NADPH + H+ (R01481, EC 1.1.1.2). Catalysed by alcohol dehydrogenase (NADP+): AKR1A1 (119155381).
6. L-Gulonate <=> L-Gulono-1,4-lactone. Reaction R02933.
7. L-Gulono-1,4-lactone => Ascorbate. L-Gulono-1,4-lactone + Oxygen <=> L-xylo-Hexulonolactone + Hydrogen peroxide (R03184, EC 1.1.3.8). Catalysed by L-gulonolactone oxidase: 119150596. Then: Ascorbate <=> L-xylo-Hexulonolactone (R00647). Non-enzymatic. Alternatively: L-Gulono-1,4-lactone + Oxygen <=> Ascorbate + Hydrogen peroxide (R10053, EC 1.1.3.8). Catalysed by L-gulonolactone oxidase: 119150596.

## Inositol phosphate metabolism, PI=> PIP2 => Ins(1,4,5)P3 => Ins(1,3,4,5)P4 (module M00130, complete in this genome)
1. 1-Phosphatidyl-D-myo-inositol <=> 1-Phosphatidyl-1D-myo-inositol 4-phosphate. ATP + 1-Phosphatidyl-D-myo-inositol <=> ADP + 1-Phosphatidyl-1D-myo-inositol 4-phosphate (R03361, EC 2.7.1.67). Catalysed by phosphatidylinositol 4-kinase A: PI4KA (119142374); phosphatidylinositol 4-kinase B: PI4KB (119159207).
2. 1-Phosphatidyl-1D-myo-inositol 4-phosphate <=> 1-Phosphatidyl-D-myo-inositol 4,5-bisphosphate. ATP + 1-Phosphatidyl-1D-myo-inositol 4-phosphate <=> ADP + 1-Phosphatidyl-D-myo-inositol 4,5-bisphosphate (R03469, EC 2.7.1.68). Catalysed by 1-phosphatidylinositol-4-phosphate 5-kinase: PIP5K1A (119139910), PIP5K1B (119141527), PIP5K1C (119146559).
3. 1-Phosphatidyl-D-myo-inositol 4,5-bisphosphate <=> D-myo-Inositol 1,4,5-trisphosphate. 1-Phosphatidyl-D-myo-inositol 4,5-bisphosphate + H2O <=> D-myo-Inositol 1,4,5-trisphosphate + 1,2-Diacyl-sn-glycerol (R03435, EC 3.1.4.11). Catalysed by phosphatidylinositol phospholipase C, gamma-1: 119144904, PLCG1 (119154872); phosphatidylinositol phospholipase C, delta: PLCD1 (119146394), PLCD4 (119152647), PLCD3 (119158735); phosphatidylinositol phospholipase C, beta: PLCB2 (119154609), PLCB4 (119156109), PLCB1 (119156128); phosphatidylinositol phospholipase C, gamma-2: PLCG2 (119157666); phosphatidylinositol phospholipase C, eta: PLCH2 (119145196), PLCH1 (119156815).
4. D-myo-Inositol 1,4,5-trisphosphate <=> 1D-myo-Inositol 1,3,4,5-tetrakisphosphate. ATP + D-myo-Inositol 1,4,5-trisphosphate <=> ADP + 1D-myo-Inositol 1,3,4,5-tetrakisphosphate (R03433, EC 2.7.1.127). Catalysed by 1D-myo-inositol-triphosphate 3-kinase: ITPKA (119150932), ITPKB (119155935).

## Melatonin biosynthesis, animals, tryptophan => serotonin => melatonin (module M00037, complete in this genome)
1. L-Tryptophan <=> 5-Hydroxy-L-tryptophan. Tetrahydrobiopterin + L-Tryptophan + Oxygen <=> 5-Hydroxy-L-tryptophan + Dihydrobiopterin + H2O (R01814, EC 1.14.16.4). Catalysed by tryptophan 5-monooxygenase: TPH1 (119154540).
2. 5-Hydroxy-L-tryptophan <=> Serotonin. 5-Hydroxy-L-tryptophan <=> Serotonin + CO2 (R02701, EC 4.1.1.28). Catalysed by aromatic-L-amino-acid/L-tryptophan decarboxylase: DDC (119144494).
3. Serotonin <=> N-Acetylserotonin. Acetyl-CoA + Serotonin <=> CoA + N-Acetylserotonin (R02911, EC 2.3.1.87). Catalysed by arylalkylamine N-acetyltransferase: AANAT (119158625).
4. N-Acetylserotonin <=> Melatonin. S-Adenosyl-L-methionine + N-Acetylserotonin <=> S-Adenosyl-L-homocysteine + Melatonin (R03130, EC 2.1.1.4). Catalysed by acetylserotonin O-methyltransferase: ASMT (119143856).

## Catecholamine biosynthesis, tyrosine => dopamine => noradrenaline => adrenaline (module M00042, complete in this genome)
1. L-Tyrosine <=> 3,4-Dihydroxy-L-phenylalanine. L-Tyrosine + Oxygen <=> 3,4-Dihydroxy-L-phenylalanine + H2O (R00731, EC 1.14.18.1). Catalysed by tyrosinase: TYR (119143321).
2. 3,4-Dihydroxy-L-phenylalanine <=> Dopamine. 3,4-Dihydroxy-L-phenylalanine <=> Dopamine + CO2 (R02080, EC 4.1.1.28). Catalysed by aromatic-L-amino-acid/L-tryptophan decarboxylase: DDC.
3. Dopamine <=> L-Noradrenaline. Dopamine + 2 Ascorbate + Oxygen <=> L-Noradrenaline + 2 Monodehydroascorbate + H2O (R02535, EC 1.14.17.1). Catalysed by dopamine beta-monooxygenase: DBH (119153094).
4. L-Noradrenaline <=> L-Adrenaline. S-Adenosyl-L-methionine + L-Noradrenaline <=> S-Adenosyl-L-homocysteine + L-Adrenaline (R02533, EC 2.1.1.28). Catalysed by phenylethanolamine N-methyltransferase: PNMT (119158869).

## Pentose phosphate pathway, oxidative phase, glucose-6P => ribulose-5P (module M00006, complete in this genome)
1. beta-D-Glucose 6-phosphate <=> D-Glucono-1,5-lactone 6-phosphate. beta-D-Glucose 6-phosphate + NADP+ <=> D-Glucono-1,5-lactone 6-phosphate + NADPH + H+ (R02736, EC 1.1.1.363, 1.1.1.49). Catalysed by hexose-6-phosphate dehydrogenase: H6PD (119144445).
2. D-Glucono-1,5-lactone 6-phosphate <=> 6-Phospho-D-gluconate. D-Glucono-1,5-lactone 6-phosphate + H2O <=> 6-Phospho-D-gluconate (R02035, EC 3.1.1.31). Catalysed by hexose-6-phosphate dehydrogenase: H6PD.
3. 6-Phospho-D-gluconate <=> D-Ribulose 5-phosphate. 6-Phospho-D-gluconate + NADP+ <=> D-Ribulose 5-phosphate + CO2 + NADPH + H+ (R01528, EC 1.1.1.44). Catalysed by 6-phosphogluconate dehydrogenase: PGD (119143954). Alternatively: 6-Phospho-D-gluconate + NAD+ <=> D-Ribulose 5-phosphate + CO2 + NADH + H+ (R10221, EC 1.1.1.343). Catalysed by 6-phosphogluconate dehydrogenase: PGD.

## Fatty acid biosynthesis, initiation (module M00082, complete in this genome)
1. Acetyl-CoA <=> Malonyl-CoA. ATP + Acetyl-CoA + HCO3- <=> ADP + Orthophosphate + Malonyl-CoA (R00742, EC 6.4.1.2). Catalysed by acetyl-CoA carboxylase / biotin carboxylase 2: ACACB (119142550); acetyl-CoA carboxylase / biotin carboxylase 1: ACACA (119140037).
2. Malonyl-CoA <=> Malonyl-[acyl-carrier protein]. Malonyl-CoA + Acyl-carrier protein <=> CoA + Malonyl-[acyl-carrier protein] (R01626, EC 2.3.1.85). Catalysed by fatty acid synthase, animal type: FASN.
3. From the substrate of step 1: Acetyl-CoA <=> Acetyl-[acyl-carrier protein]. Acetyl-CoA + Acyl-carrier protein <=> CoA + Acetyl-[acyl-carrier protein] (R01624, EC 2.3.1.85). Catalysed by fatty acid synthase, animal type: FASN.
4. Acetyl-[acyl-carrier protein] + Malonyl-[acyl-carrier protein] <=> Acetoacetyl-[acp]. Reaction R04355 (FASN, OXSM), as in step 1 of module M00083.

## Triacylglycerol biosynthesis (module M00089, complete in this genome)
1. sn-Glycerol 3-phosphate <=> 1-Acyl-sn-glycerol 3-phosphate. sn-Glycerol 3-phosphate + Acyl-CoA <=> 1-Acyl-sn-glycerol 3-phosphate + CoA (R00851, EC 2.3.1.15). Catalysed by glycerol-3-phosphate O-acyltransferase 1/2: GPAM (119153219).
2. 1-Acyl-sn-glycerol 3-phosphate <=> Phosphatidate. Phosphatidate + CoA <=> 1-Acyl-sn-glycerol 3-phosphate + Acyl-CoA (R02241, EC 2.3.1.51). Catalysed by lysocardiolipin and lysophospholipid acyltransferase: LCLAT1 (119155953); lysophosphatidic acid acyltransferase / lysophosphatidylinositol acyltransferase: AGPAT3 (119143006), AGPAT4 (119150366); lysophosphatidiate acyltransferase: AGPAT5 (119149655).
3. Phosphatidate <=> 1,2-Diacyl-sn-glycerol. Phosphatidate + H2O <=> 1,2-Diacyl-sn-glycerol + Orthophosphate (R02239, EC 3.1.3.4). Catalysed by phospholipid phosphatase: PLPP1 (119141305), PLPP2 (119146616), PLPP3 (119155443); phosphatidate phosphatase LPIN: LPIN2 (119145636), LPIN1 (119149642), LPIN3 (119155057).
4. 1,2-Diacyl-sn-glycerol <=> Triacylglycerol. Triacylglycerol + CoA <=> 1,2-Diacyl-sn-glycerol + Acyl-CoA (R02251, EC 2.3.1.20). Catalysed by diacylglycerol O-acyltransferase 2: DGAT2 (119143469), 119157205.

## beta-Oxidation, peroxisome, tri/dihydroxycholestanoyl-CoA => choloyl/chenodeoxycholoyl-CoA (module M00862, complete in this genome)
1. (25S)-3alpha,7alpha,12alpha-Trihydroxy-5beta-cholestan-26-oyl-CoA <=> (24E)-3alpha,7alpha,12alpha-Trihydroxy-5beta-cholest-24-enoyl-CoA. (25S)-3alpha,7alpha,12alpha-Trihydroxy-5beta-cholestan-26-oyl-CoA + Acceptor <=> (24E)-3alpha,7alpha,12alpha-Trihydroxy-5beta-cholest-24-enoyl-CoA + Reduced acceptor (R08735, EC 1.17.99.3). Catalysed by 3alpha,7alpha,12alpha-trihydroxy-5beta-cholestanoyl-CoA 24-hydroxylase: ACOX2 (119146455).
2. (24E)-3alpha,7alpha,12alpha-Trihydroxy-5beta-cholest-24-enoyl-CoA <=> (24R,25R)-3alpha,7alpha,12alpha,24-Tetrahydroxy-5beta-cholestanoyl-CoA. Reaction R04813.
3. (24R,25R)-3alpha,7alpha,12alpha,24-Tetrahydroxy-5beta-cholestanoyl-CoA <=> 3alpha,7alpha,12alpha-Trihydroxy-5beta-24-oxocholestanoyl-CoA. Reaction R04812.
4. 3alpha,7alpha,12alpha-Trihydroxy-5beta-24-oxocholestanoyl-CoA <=> Choloyl-CoA. Propanoyl-CoA + Choloyl-CoA <=> CoA + 3alpha,7alpha,12alpha-Trihydroxy-5beta-24-oxocholestanoyl-CoA (R03719, EC 2.3.1.176). Catalysed by sterol carrier protein 2: SCP2 (119155653).
5. New starting compound: (25S)-3alpha,7alpha-Dihydroxy-5beta-cholestanoyl-CoA <=> (24E)-3alpha,7alpha-Dihydroxy-5beta-cholest-24-enoyl-CoA. (25S)-3alpha,7alpha-Dihydroxy-5beta-cholestanoyl-CoA + Acceptor <=> (24E)-3alpha,7alpha-Dihydroxy-5beta-cholest-24-enoyl-CoA + Reduced acceptor (R08740, EC 1.17.99.3). Catalysed by 3alpha,7alpha,12alpha-trihydroxy-5beta-cholestanoyl-CoA 24-hydroxylase: ACOX2.
6. (24E)-3alpha,7alpha-Dihydroxy-5beta-cholest-24-enoyl-CoA <=> (24R,25R)-3alpha,7alpha,24-Trihydroxy-5beta-cholestanoyl-CoA. Reaction R04809.
7. (24R,25R)-3alpha,7alpha,24-Trihydroxy-5beta-cholestanoyl-CoA <=> 3alpha,7alpha-Dihydroxy-5beta-24-oxocholestanoyl-CoA. Reaction R04810.
8. 3alpha,7alpha-Dihydroxy-5beta-24-oxocholestanoyl-CoA <=> Chenodeoxycholoyl-CoA. Propanoyl-CoA + Chenodeoxycholoyl-CoA <=> CoA + 3alpha,7alpha-Dihydroxy-5beta-24-oxocholestanoyl-CoA (R04811, EC 2.3.1.176). Catalysed by sterol carrier protein 2: SCP2.

## C10-C20 isoprenoid biosynthesis, non-plant eukaryotes (module M00367, complete in this genome)
1. Dimethylallyl diphosphate + Isopentenyl diphosphate <=> Geranyl diphosphate. Dimethylallyl diphosphate + Isopentenyl diphosphate <=> Diphosphate + Geranyl diphosphate (R01658, EC 2.5.1.1). Catalysed by farnesyl diphosphate synthase: FDPS (119140040); geranylgeranyl diphosphate synthase, type III: GGPS1 (119149862).
2. Geranyl diphosphate + Isopentenyl diphosphate <=> trans,trans-Farnesyl diphosphate. Geranyl diphosphate + Isopentenyl diphosphate <=> Diphosphate + trans,trans-Farnesyl diphosphate (R02003, EC 2.5.1.10). Catalysed by farnesyl diphosphate synthase: FDPS; geranylgeranyl diphosphate synthase, type III: GGPS1.
3. trans,trans-Farnesyl diphosphate + Isopentenyl diphosphate <=> Geranylgeranyl diphosphate. trans,trans-Farnesyl diphosphate + Isopentenyl diphosphate <=> Diphosphate + Geranylgeranyl diphosphate (R02061, EC 2.5.1.29). Catalysed by geranylgeranyl diphosphate synthase, type III: GGPS1.

## Adenine ribonucleotide biosynthesis, IMP => ADP,ATP (module M00049, complete in this genome)
1. IMP <=> N6-(1,2-Dicarboxyethyl)-AMP. GTP + IMP + L-Aspartate <=> GDP + Orthophosphate + N6-(1,2-Dicarboxyethyl)-AMP (R01135, EC 6.3.4.4). Catalysed by adenylosuccinate synthase: ADSS2 (119149831), ADSS1 (119151445).
2. N6-(1,2-Dicarboxyethyl)-AMP <=> AMP. N6-(1,2-Dicarboxyethyl)-AMP <=> Fumarate + AMP (R01083, EC 4.3.2.2). Catalysed by adenylosuccinate lyase: ADSL (119148741).
3. AMP => ADP. ATP + AMP <=> 2 ADP (R00127, EC 2.7.4.3). Catalysed by adenylate kinase: AK6 (119141052). Alternatively: Nucleoside triphosphate + AMP <=> NDP + ADP (R00333, EC 2.7.4.10). Catalysed by nucleoside-triphosphate--adenylate kinase: AK3 (119141364).
4. ADP <=> ATP. Reaction R00331.

## Inositol phosphate metabolism, Ins(1,3,4)P3 => phytate (module M00132, complete in this genome)
1. 1D-myo-Inositol 1,3,4-trisphosphate <=> 1D-myo-Inositol 1,3,4,6-tetrakisphosphate. ATP + 1D-myo-Inositol 1,3,4-trisphosphate <=> ADP + 1D-myo-Inositol 1,3,4,6-tetrakisphosphate (R03429, EC 2.7.1.159). Catalysed by inositol-1,3,4-trisphosphate 5/6-kinase / inositol-tetrakisphosphate 1-kinase: ITPK1 (119151024).
2. 1D-myo-Inositol 1,3,4,6-tetrakisphosphate <=> 1D-myo-Inositol 1,3,4,5,6-pentakisphosphate. ATP + 1D-myo-Inositol 1,3,4,6-tetrakisphosphate <=> ADP + 1D-myo-Inositol 1,3,4,5,6-pentakisphosphate (R03478, EC 2.7.1.140). Catalysed by inositol-polyphosphate multikinase: IPMK (119153443).
3. 1D-myo-Inositol 1,3,4,5,6-pentakisphosphate <=> Phytic acid. Phytic acid + ADP <=> 1D-myo-Inositol 1,3,4,5,6-pentakisphosphate + ATP (R05202, EC 2.7.1.158). Catalysed by inositol-pentakisphosphate 2-kinase: IPPK (119146101).

## Glycosaminoglycan biosynthesis, chondroitin sulfate backbone (module M00058, complete in this genome)
1. (Gal)2 (GlcA)1 (Xyl)1 (Ser)1 <=> (Gal)2 (GalNAc)1 (GlcA)1 (Xyl)1 (Ser)1. UDP-N-acetyl-D-galactosamine + G00157 <=> UDP + G00158 (R05929, EC 2.4.1.174). Catalysed by chondroitin sulfate N-acetylgalactosaminyltransferase 1/2: CSGALNACT1 (119145175), CSGALNACT2 (119153451).
2. (Gal)2 (GalNAc)1 (GlcA)1 (Xyl)1 (Ser)1 <=> (Gal)2 (GalNAc)1 (GlcA)2 (Xyl)1 (Ser)1. UDP-D-glucuronate + G00158 <=> UDP + G00159 (R05931, EC 2.4.1.226). Catalysed by chondroitin polymerizing factor: CHPF (119152829); chondroitin sulfate synthase: CHSY3 (119141906), CHSY1 (119151432).
3. (Gal)2 (GalNAc)1 (GlcA)2 (Xyl)1 (Ser)1 <=> (Gal)2 (GalNAc)2 (GlcA)2 (Xyl)1 (Ser)1. UDP-N-acetyl-D-galactosamine + G00159 <=> UDP + G00160 (R05932, EC 2.4.1.175). Catalysed by chondroitin polymerizing factor: CHPF; chondroitin sulfate synthase: CHSY3, CHSY1.

## Creatine pathway (module M00047, complete in this genome)
1. L-Arginine <=> Guanidinoacetate. L-Arginine + Glycine <=> L-Ornithine + Guanidinoacetate (R00565, EC 2.1.4.1). Catalysed by glycine amidinotransferase: GATM (119151660).
2. Guanidinoacetate <=> Creatine. S-Adenosyl-L-methionine + Guanidinoacetate <=> S-Adenosyl-L-homocysteine + Creatine (R01883, EC 2.1.1.2). Catalysed by guanidinoacetate N-methyltransferase: GAMT (119146621).
3. Creatine <=> Phosphocreatine. ATP + Creatine <=> ADP + Phosphocreatine (R01881, EC 2.7.3.2). Catalysed by creatine kinase: CKMT2 (119141902), 119151176, CKB (119151334).
4. Phosphocreatine <=> Creatinine. Phosphocreatine <=> Creatinine + Orthophosphate (R07420). Non-enzymatic.

## Betaine biosynthesis, choline => betaine (module M00555, complete in this genome)
1. Choline <=> Betaine aldehyde. Choline + Acceptor <=> Betaine aldehyde + Reduced acceptor (R01025, EC 1.1.99.1). Catalysed by choline dehydrogenase: CHDH (119146927).
2. Betaine aldehyde <=> Betaine. Betaine aldehyde + NAD+ + H2O <=> Betaine + NADH + 2 H+ (R02565, EC 1.2.1.8). Catalysed by aldehyde dehydrogenase family 7 member A1: ALDH7A1. Alternatively: Betaine aldehyde + NADP+ + H2O <=> Betaine + NADPH + 2 H+ (R02566, EC 1.2.1.8). Catalysed by aldehyde dehydrogenase family 7 member A1: ALDH7A1.

## Glycosphingolipid biosynthesis, ganglio series, LacCer => GT3 (module M00069, complete in this genome)
1. Lactosylceramide <=> GM3. CMP-N-acetylneuraminate + Lactosylceramide <=> CMP + GM3 (R05937, EC 2.4.3.9). Catalysed by lactosylceramide alpha-2,3-sialyltransferase (sialyltransferase 9): ST3GAL5 (119147719).
2. GM3 <=> GD3. CMP-N-acetylneuraminate + GM3 <=> CMP + GD3 (R05940, EC 2.4.3.8). Catalysed by alpha-N-acetylneuraminate alpha-2,8-sialyltransferase (sialyltransferase 8A): ST8SIA1 (119148691).
3. GD3 <=> GT3. CMP-N-acetylneuraminate + GD3 <=> CMP + GT3 (R05947, EC 2.4.3.8). Catalysed by alpha-N-acetyl-neuraminate alpha-2,8-sialyltransferase (sialyltransferase 8E): ST8SIA5 (119141909); alpha-N-acetylneuraminate alpha-2,8-sialyltransferase (sialyltransferase 8A): ST8SIA1.

## Phosphatidylcholine (PC) biosynthesis, choline => PC (module M00090, complete in this genome)
1. Choline <=> Choline phosphate. ATP + Choline <=> ADP + Choline phosphate (R01021, EC 2.7.1.32). Catalysed by choline/ethanolamine kinase: CHKB (119149154), CHKA (119154453).
2. Choline phosphate <=> CDP-choline. CTP + Choline phosphate <=> Diphosphate + CDP-choline (R01890, EC 2.7.7.15). Catalysed by choline-phosphate cytidylyltransferase: PCYT1B (119143324), PCYT1A (119156638).
3. CDP-choline <=> Phosphatidylcholine. CDP-choline + 1,2-Diacyl-sn-glycerol <=> CMP + Phosphatidylcholine (R01321, EC 2.7.8.2). Catalysed by choline/ethanolamine phosphotransferase: CEPT1 (119158608).

## Phosphatidylethanolamine (PE) biosynthesis, ethanolamine => PE (module M00092, complete in this genome)
1. Ethanolamine <=> Ethanolamine phosphate. ATP + Ethanolamine <=> ADP + Ethanolamine phosphate (R01468, EC 2.7.1.82). Catalysed by ethanolamine kinase: ETNK1 (119148012), ETNK2 (119158418); choline/ethanolamine kinase: CHKB, CHKA.
2. Ethanolamine phosphate <=> CDP-ethanolamine. CTP + Ethanolamine phosphate <=> Diphosphate + CDP-ethanolamine (R02038, EC 2.7.7.14). Catalysed by ethanolamine-phosphate cytidylyltransferase: PCYT2 (119154739).
3. CDP-ethanolamine <=> Phosphatidylethanolamine. CDP-ethanolamine + 1,2-Diacyl-sn-glycerol <=> CMP + Phosphatidylethanolamine (R02057, EC 2.7.8.1). Catalysed by choline/ethanolamine phosphotransferase: CEPT1.

## GPI-anchor remodeling (module M00983, complete in this genome)
1. C22970 <=> C22971. C22970 + H2O <=> C22971 + Hexadecanoic acid (R13398, EC 3.-.-.-). Catalysed by GPI inositol-deacylase: PGAP1 (119152767).
2. C22971 <=> C22963. C22971 + H2O <=> C22963 + Ethanolamine phosphate (R13399, EC 3.1.-.-). Catalysed by ethanolamine phosphate phosphodiesterase: MPPE1 (119144373).
3. C22963 <=> C22964. C22963 + H2O <=> C22964 + Unsaturated fatty acid (R13394, EC 3.1.1.-). Catalysed by post-GPI attachment to proteins factor 3: PGAP3 (119158969).
4. C22964 <=> C22965. Reaction R13396.

## Polyamine biosynthesis, arginine => ornithine => putrescine (module M00134, complete in this genome)
1. L-Arginine <=> L-Ornithine. L-Arginine + H2O <=> L-Ornithine + Urea (R00551, EC 3.5.3.1). Catalysed by arginase: ARG2 (119150919).
2. L-Ornithine <=> Putrescine. L-Ornithine <=> Putrescine + CO2 (R00670, EC 4.1.1.17). Catalysed by ornithine decarboxylase: ODC1 (119150005).

## Glutathione biosynthesis, glutamate => glutathione (module M00118, complete in this genome)
1. L-Glutamate <=> gamma-L-Glutamyl-L-cysteine. ATP + L-Glutamate + L-Cysteine <=> ADP + Orthophosphate + gamma-L-Glutamyl-L-cysteine (R00894, EC 6.3.2.2). Catalysed by glutamate---cysteine ligase catalytic subunit: GCLC (119149728); glutamate---cysteine ligase regulatory subunit: GCLM (119155339).
2. gamma-L-Glutamyl-L-cysteine <=> Glutathione. ATP + gamma-L-Glutamyl-L-cysteine + Glycine <=> ADP + Orthophosphate + Glutathione (R00497, EC 6.3.2.3). Catalysed by glutathione synthase: GSS (119155022).

## Sphingosine degradation (module M00100, complete in this genome)
1. Sphingosine <=> Sphingosine 1-phosphate. Sphingosine + ATP <=> Sphingosine 1-phosphate + ADP (R01926, EC 2.7.1.91). Catalysed by sphingosine kinase: SPHK1 (119158677).
2. Sphingosine 1-phosphate <=> Ethanolamine phosphate. Sphingosine 1-phosphate <=> Ethanolamine phosphate + Hexadecenal (R06516, EC 4.1.2.27). Catalysed by sphinganine-1-phosphate aldolase: SGPL1 (119153889).

## UDP-Glc biosynthesis, Glc => UDP-Glc (module M00549, complete in this genome)
1. alpha-D-Glucose <=> alpha-D-Glucose 6-phosphate. ATP + alpha-D-Glucose <=> ADP + alpha-D-Glucose 6-phosphate (R01786, EC 2.7.1.2). Catalysed by glucokinase: GCK (119140354).
2. alpha-D-Glucose 6-phosphate <=> D-Glucose 1-phosphate. D-Glucose 1-phosphate <=> alpha-D-Glucose 6-phosphate (R00959, EC 5.4.2.2). Catalysed by phosphoglucomutase: PGM1 (119155486).
3. D-Glucose 1-phosphate <=> UDP-glucose. Reaction R00289.

## Glycosphingolipid biosynthesis, lacto-series, LacCer => Lc4Cer (module M00070, complete in this genome)
1. Lactosylceramide <=> Lc3Cer. UDP-N-acetyl-D-glucosamine + Lactosylceramide <=> UDP + Lc3Cer (R05971, EC 2.4.1.206). Catalysed by beta-1,3-N-acetylglucosaminyltransferase 5: B3GNT5 (119156737).
2. Lc3Cer <=> Lc4Cer. UDP-D-galactose + Lc3Cer <=> UDP + Lc4Cer (R06006, EC 2.4.1.86). Catalysed by beta-1,3-galactosyltransferase 1: B3GALT1 (119152904); beta-1,3-galactosyltransferase 2: B3GALT2 (119155233).

## GDP-L-Fuc biosynthesis, GDP-Man => GDP-L-Fuc (module M01016, complete in this genome)
1. GDP-mannose <=> GDP-4-dehydro-6-deoxy-D-mannose. GDP-mannose <=> GDP-4-dehydro-6-deoxy-D-mannose + H2O (R00888, EC 4.2.1.47). Catalysed by GDPmannose 4,6-dehydratase: GMDS (119144931).
2. GDP-4-dehydro-6-deoxy-D-mannose <=> GDP-L-fucose. GDP-L-fucose + NADP+ <=> GDP-4-dehydro-6-deoxy-D-mannose + NADPH + H+ (R05692, EC 1.1.1.271). Catalysed by GDP-L-fucose synthase: 119145157, GFUS (119145487).

## N-glycan precursor biosynthesis (module M00055, partly present)
1. Dolichyl phosphate <=> N-Acetyl-D-glucosaminyldiphosphodolichol. Reaction R05969.
2. N-Acetyl-D-glucosaminyldiphosphodolichol <=> N,N'-Chitobiosyldiphosphodolichol. UDP-N-acetyl-D-glucosamine + N-Acetyl-D-glucosaminyldiphosphodolichol <=> UDP + N,N'-Chitobiosyldiphosphodolichol (R05970, EC 2.4.1.141). Catalysed by beta-1,4-N-acetylglucosaminyltransferase: ALG13 (119157442); beta-1,4-N-acetylglucosaminyltransferase: ALG14 (119155610).
3. N,N'-Chitobiosyldiphosphodolichol <=> (GlcNAc)2 (Man)1 (PP-Dol)1. GDP-D-mannose + N,N'-Chitobiosyldiphosphodolichol <=> GDP + G00003 (R05972, EC 2.4.1.142). Catalysed by beta-1,4-mannosyltransferase: ALG1 (119146689).
4. (GlcNAc)2 (Man)1 (PP-Dol)1 <=> (GlcNAc)2 (Man)2 (PP-Dol)1. GDP-D-mannose + G00003 <=> GDP + G00004 (R05973, EC 2.4.1.132). Catalysed by alpha-1,3/alpha-1,6-mannosyltransferase: ALG2 (119144659).
5. (GlcNAc)2 (Man)2 (PP-Dol)1 <=> (GlcNAc)2 (Man)3 (PP-Dol)1. GDP-D-mannose + G00004 <=> GDP + G00005 (R06238, EC 2.4.1.257). Catalysed by alpha-1,3/alpha-1,6-mannosyltransferase: ALG2.
6. (GlcNAc)2 (Man)3 (PP-Dol)1 <=> (GlcNAc)2 (Man)4 (PP-Dol)1. Reaction R06127.
7. (GlcNAc)2 (Man)4 (PP-Dol)1 <=> (GlcNAc)2 (Man)5 (PP-Dol)1. Reaction R06128.
8. (GlcNAc)2 (Man)5 (PP-Dol)1 <=> (GlcNAc)2 (Man)6 (PP-Dol)1. Dolichyl phosphate D-mannose + G00006 <=> Dolichyl phosphate + G10595 (R06258, EC 2.4.1.258). Catalysed by alpha-1,3-mannosyltransferase: ALG3 (119157059).
9. (GlcNAc)2 (Man)6 (PP-Dol)1 <=> (GlcNAc)2 (Man)7 (PP-Dol)1. Dolichyl phosphate D-mannose + G10595 <=> Dolichyl phosphate + G10596 (R06259, EC 2.4.1.259). Catalysed by alpha-1,2-mannosyltransferase: ALG9 (119158180).
10. (GlcNAc)2 (Man)7 (PP-Dol)1 <=> (GlcNAc)2 (Man)8 (PP-Dol)1. Dolichyl phosphate D-mannose + G10596 <=> Dolichyl phosphate + G10597 (R06260, EC 2.4.1.260). Catalysed by alpha-1,6-mannosyltransferase: ALG12 (119149118).
11. (GlcNAc)2 (Man)8 (PP-Dol)1 <=> (GlcNAc)2 (Man)9 (PP-Dol)1. Dolichyl phosphate D-mannose + G10597 <=> Dolichyl phosphate + G00007 (R06261, EC 2.4.1.261). Catalysed by alpha-1,2-mannosyltransferase: ALG9.
12. From the substrate of step 1: Dolichyl phosphate <=> Dolichyl beta-D-glucosyl phosphate. UDP-glucose + Dolichyl phosphate <=> UDP + Dolichyl beta-D-glucosyl phosphate (R01005, EC 2.4.1.117). Catalysed by dolichyl-phosphate beta-glucosyltransferase: ALG5 (119143190).
13. Dolichyl beta-D-glucosyl phosphate + (GlcNAc)2 (Man)9 (PP-Dol)1 <=> (Glc)1 (GlcNAc)2 (Man)9 (PP-Dol)1. Dolichyl D-glucosyl phosphate + G00007 <=> Dolichyl phosphate + G10598 (R06262, EC 2.4.1.267). Catalysed by alpha-1,3-glucosyltransferase: ALG6 (119155548).
14. (Glc)1 (GlcNAc)2 (Man)9 (PP-Dol)1 <=> (Glc)2 (GlcNAc)2 (Man)9 (PP-Dol)1. Dolichyl D-glucosyl phosphate + G10598 <=> Dolichyl phosphate + G10599 (R06263, EC 2.4.1.265). Catalysed by alpha-1,3-glucosyltransferase: ALG8 (119143307).
15. (Glc)2 (GlcNAc)2 (Man)9 (PP-Dol)1 <=> (Glc)3 (GlcNAc)2 (Man)9 (PP-Dol)1. Dolichyl D-glucosyl phosphate + G10599 <=> Dolichyl phosphate + G00008 (R06264, EC 2.4.1.256). Catalysed by alpha-1,2-glucosyltransferase: 119148639.

## De novo purine biosynthesis, PRPP + glutamine => IMP (module M00048, partly present)
1. 5-Phospho-alpha-D-ribose 1-diphosphate + L-Glutamine <=> 5-Phosphoribosylamine. 5-Phosphoribosylamine + Diphosphate + L-Glutamate <=> L-Glutamine + 5-Phospho-alpha-D-ribose 1-diphosphate + H2O (R01072, EC 2.4.2.14). Catalysed by amidophosphoribosyltransferase: PPAT (119145863).
2. 5-Phosphoribosylamine <=> 5'-Phosphoribosylglycinamide. ATP + 5-Phosphoribosylamine + Glycine <=> ADP + Orthophosphate + 5'-Phosphoribosylglycinamide (R04144, EC 6.3.4.13). Catalysed by phosphoribosylamine--glycine ligase / phosphoribosylglycinamide formyltransferase / phosphoribosylformylglycinamidine cyclo-ligase: GART (119142870), 119142871.
3. 5'-Phosphoribosylglycinamide <=> 5'-Phosphoribosyl-N-formylglycinamide. 10-Formyltetrahydrofolate + 5'-Phosphoribosylglycinamide <=> Tetrahydrofolate + 5'-Phosphoribosyl-N-formylglycinamide (R04325, EC 2.1.2.2). Catalysed by phosphoribosylamine--glycine ligase / phosphoribosylglycinamide formyltransferase / phosphoribosylformylglycinamidine cyclo-ligase: GART, 119142871.
4. 5'-Phosphoribosyl-N-formylglycinamide <=> 2-(Formamido)-N1-(5'-phosphoribosyl)acetamidine. Reaction R04463.
5. 2-(Formamido)-N1-(5'-phosphoribosyl)acetamidine <=> Aminoimidazole ribotide. ATP + 2-(Formamido)-N1-(5'-phosphoribosyl)acetamidine <=> ADP + Orthophosphate + Aminoimidazole ribotide (R04208, EC 6.3.3.1). Catalysed by phosphoribosylamine--glycine ligase / phosphoribosylglycinamide formyltransferase / phosphoribosylformylglycinamidine cyclo-ligase: GART, 119142871.
6. Aminoimidazole ribotide <=> 5-Carboxyamino-1-(5-phospho-D-ribosyl)imidazole. Reaction R07404.
7. 5-Carboxyamino-1-(5-phospho-D-ribosyl)imidazole <=> 1-(5-Phospho-D-ribosyl)-5-amino-4-imidazolecarboxylate. Reaction R07405.
